Stanieria-Cyanosphaera (paromita98/RECONSTRUCTION-OF-GENOME-SCALE-METABOLIC-MODEL): glucosinolate biosynthesis from dihomomethionine
Organism: Stanieria cyanosphaera
7 reactions and 1 gene.

1. L-Cysteine hydrogen-sulfide-lyase (deaminating; pyruvate-forming) (rxn00566_c0), EC 4.4.1.1, 4.4.1.28
   H2O + L-Cysteine -> H+ + Pyruvate + NH3 + H2S  (cytosol)
   Genes: NC_019748_1_4295754_4296686
   KEGG R00782; MetaNetX MNXR96994

2. L-Cystine L-Cysteine-lyase (deaminating) (rxn01735_c0), EC 4.4.1.13, 4.4.1.6, 4.4.1.8
   H2O + L-Cystine <-> Pyruvate + NH3 + Thiocysteine  (cytosol)
   KEGG R02408; MetaNetX MNXR96943

3. Cystathionine L-homocysteine-lyase (deaminating) (rxn00950_c0), EC 4.4.1.13, 4.4.1.6, 4.4.1.8
   H2O + Cystathionine -> Pyruvate + NH3 + Homocysteine  (cytosol)

4. Selenocystathionine L-homocysteine-lyase (deaminating) (rxn03379_c0), EC 4.4.1.13, 4.4.1.6, 4.4.1.8
   H2O + Selenocystathionine -> Pyruvate + NH3 + Selenohomocysteine  (cytosol)
   KEGG R04941; MetaNetX MNXR104316

5. S-Alkyl-L-cysteine alkylthiol-lyase (deaminating) (rxn06282_c0), EC 4.4.1.13, 4.4.1.6, 4.4.1.8
   H2O + H+ + S-Alkyl-L-cysteine -> Pyruvate + NH3 + Alkyl thiol  (cytosol)
   KEGG R02953; MetaNetX MNXR107849

6. RS-CH2-CH(NH3+)COO- thiol-lyase (deaminating) (rxn06404_c0), EC 4.4.1.13, 4.4.1.6, 4.4.1.8
   H2O + H+ + S-Aryl-L-cysteine -> Pyruvate + NH3 + RSH  (cytosol)
   KEGG R03528; MetaNetX MNXR108231

7. L-cystathionine L-homocysteine-lyase (deaminating; pyruvate-forming) (rxn15166_c0), EC 4.4.1.13, 4.4.1.6, 4.4.1.8
   H2O + (2R)-2-azaniumyl-4-{[(2R)-2-azaniumyl-2-carboxylatoethyl]sulfanyl}butanoate -> Pyruvate + NH3 + Homocysteine  (cytosol)